Sphingomonas_melonis_Fr1_SEED_model (roschlec/phdproject): Glycerophospholipid metabolism
Organism: Sphingomonas melonis FR1
9 reactions and 10 genes.
The model file names no subsystems; reactions are grouped by the subsystem or pathway that their identifiers have in BiGG, VMH, KEGG or MetaCyc, so a group may be only a fragment of its pathway.

1. sn-Glycero-3-phosphocholine glycerophosphohydrolase, EC 3.1.4.2, 3.1.4.46
   H2O + Glycerophosphocholine => H+ + Glycerol-3-phosphate + Choline  (cytosol_0)
   Genes: fig|6666666.260993.peg.4 or fig|6666666.260993.peg.999 or fig|6666666.260993.peg.2227

2. sn-Glycerol-3-phosphate:NADP+ 2-oxidoreductase, EC 1.1.1.94
   NADP + Glycerol-3-phosphate <=> NADPH + H+ + Glycerone-phosphate  (cytosol_0)
   Genes: fig|6666666.260993.peg.1993 or fig|6666666.260993.peg.1993

3. sn-Glycerol-3-phosphate:NAD+ 2-oxidoreductase, EC 1.1.1.8, 1.1.1.94
   NAD + Glycerol-3-phosphate <=> NADH + H+ + Glycerone-phosphate  (cytosol_0)
   Genes: fig|6666666.260993.peg.1993 or fig|6666666.260993.peg.1993

4. sn-Glycerol-3-phosphate:(acceptor) 2-oxidoreductase, EC 1.1.5.3, 1.1.99.5
   FAD + H+ + Glycerol-3-phosphate <=> Glycerone-phosphate + FADH2  (cytosol_0)
   Genes: fig|6666666.260993.peg.186

5. Phosphatidylcholine:sterol O-acyltransferase, EC 2.3.1.43
   Sterol + Lecithin <=> 2-Lysolecithin + Steryl ester  (cytosol_0)
   Genes: fig|6666666.260993.peg.2433 or fig|6666666.260993.peg.3470

6. CTP:ethanolamine-phosphate cytidylyltransferase, EC 2.7.7.14
   CTP + Phosphoethanolamine <=> PPi + CDPethanolamine  (cytosol_0)
   Genes: fig|6666666.260993.peg.2298

7. sn-Glycero-3-phosphoethanolamine glycerophosphohydrolase, EC 3.1.4.2, 3.1.4.46
   H2O + Glycerophosphoethanolamine => H+ + Glycerol-3-phosphate + Aminoethanol  (cytosol_0)
   Genes: fig|6666666.260993.peg.999 or fig|6666666.260993.peg.2227 or fig|6666666.260993.peg.4

8. ethanolamine ammonia lyase acetaldehyde forming, EC 4.3.1.7
   Aminoethanol => NH3 + Acetaldehyde  (cytosol_0)
   Genes: fig|6666666.260993.peg.2345

9. Geranylgeranyl diphosphate sn 3 O geranylgeranylglycerol 1 phosphate geranylgeranyltransferase, EC 2.5.1.42
   Geranylgeranyl diphosphate + sn-3-O-(Geranylgeranyl)glycerol 1-phosphate <=> PPi + H+ + 2,3-Bis-O-(geranylgeranyl)glycerol 1-phosphate  (cytosol_0)
   Genes: fig|6666666.260993.peg.2666

Genes: fig|6666666.260993.peg.2345, fig|6666666.260993.peg.1993, fig|6666666.260993.peg.4, fig|6666666.260993.peg.999, fig|6666666.260993.peg.2227, fig|6666666.260993.peg.2433, fig|6666666.260993.peg.3470, fig|6666666.260993.peg.2298, fig|6666666.260993.peg.186, fig|6666666.260993.peg.2666